Cell Envelope Biosynthesis, Cellulose Metabolism in an organism or community that the file does not name
Subsystem of GCF_019125695.1 (pascalaldo/bigg_models_data), a genome-scale metabolic model of an organism or community that the file does not name. It holds 3 reactions.
The model file names no subsystems; reactions are grouped by the subsystem or pathway that their identifiers have in BiGG, VMH, KEGG or MetaCyc, so a group may be only a fragment of its pathway.

reaction | equation | compartment | EC | gene rule | PMID
CELLS: Cellulose synthase  UDP forming | H2O [cytosol] + 4 UDPglucose [cytosol] → Cellulose (n=4 repeating units) [periplasm] + 4 H+ [cytosol] + 4 UDP [cytosol] | several | - | - | -
CELASEpp: Endo 1 4 D glucanase cellolose | Cellulose (n=4 repeating units) + H2O → 2 Cellobiose | periplasm | - | - | -
BGLApp: Beta glucosidase  periplasmic | Cellobiose + H2O → 2 D-Glucose | periplasm | - | - | -